Pathway: Metabolic pathways - Pseudomonas koreensis (part 1 of 9)
KEGG pathway pkr01100
Organism: Pseudomonas koreensis (Prokaryotes > Bacteria > other Gammaproteobacteria > Pseudomonas)
Derived from the reference map by orthology, which does not show that the pathway is active here.
Class: Pathway map

[Fatty acid biosynthesis, elongation (module M00083, complete in this genome)]
(1) Acetyl-[acyl-carrier protein] + Malonyl-[acyl-carrier protein] <=> Acetoacetyl-[acp]. Acetyl-[acyl-carrier protein] + Malonyl-[acyl-carrier protein] <=> Acetoacetyl-[acp] + CO2 + Acyl-carrier protein (R04355, EC 2.3.1.179, 2.3.1.41). Catalysed by 3-oxoacyl-[acyl-carrier-protein] synthase I: AYO71_04870, AYO71_23080; 3-oxoacyl-[acyl-carrier-protein] synthase II: AYO71_04855, AYO71_22250, AYO71_22770.
(2) Acetoacetyl-[acp] <=> (3R)-3-Hydroxybutanoyl-[acyl-carrier protein]. (3R)-3-Hydroxybutanoyl-[acyl-carrier protein] + NADP+ <=> Acetoacetyl-[acp] + NADPH + H+ (R04533, EC 1.1.1.100). Catalysed by 3-oxoacyl-[acyl-carrier protein] reductase: fabG (AYO71_04860), fabG (AYO71_06080), AYO71_11705, AYO71_13935, AYO71_15335, fabG (AYO71_22780), fabG (AYO71_24445).
(3) (3R)-3-Hydroxybutanoyl-[acyl-carrier protein] <=> But-2-enoyl-[acyl-carrier protein]. (3R)-3-Hydroxybutanoyl-[acyl-carrier protein] <=> But-2-enoyl-[acyl-carrier protein] + H2O (R04428, EC 4.2.1.59). Catalysed by 3-hydroxyacyl-[acyl-carrier protein] dehydratase / trans-2-decenoyl-[acyl-carrier protein] isomerase: AYO71_23075; 3-hydroxyacyl-[acyl-carrier-protein] dehydratase: AYO71_08300.
(4) But-2-enoyl-[acyl-carrier protein] <=> Butyryl-[acp]. Butyryl-[acp] + NAD+ <=> But-2-enoyl-[acyl-carrier protein] + NADH + H+ (R04429, EC 1.3.1.9). Catalysed by enoyl-[acyl-carrier protein] reductase I: AYO71_13530. Alternatively: Butyryl-[acp] + NADP+ <=> But-2-enoyl-[acyl-carrier protein] + NADPH + H+ (R04430, EC 1.3.1.10). Catalysed by enoyl-[acyl-carrier protein] reductase I: AYO71_13530.
(5) Butyryl-[acp] + Malonyl-[acyl-carrier protein] <=> 3-Oxohexanoyl-[acp]. Butyryl-[acp] + Malonyl-[acyl-carrier protein] <=> 3-Oxohexanoyl-[acp] + CO2 + Acyl-carrier protein (R04952, EC 2.3.1.179, 2.3.1.41). Catalysed by 3-oxoacyl-[acyl-carrier-protein] synthase I: AYO71_04870, AYO71_23080; 3-oxoacyl-[acyl-carrier-protein] synthase II: AYO71_04855, AYO71_22250, AYO71_22770.
(6) 3-Oxohexanoyl-[acp] <=> (3R)-3-Hydroxyhexanoyl-[acyl-carrier protein]. (3R)-3-Hydroxyhexanoyl-[acyl-carrier protein] + NADP+ <=> 3-Oxohexanoyl-[acp] + NADPH + H+ (R04953, EC 1.1.1.100). Catalysed by 3-oxoacyl-[acyl-carrier protein] reductase: fabG, AYO71_11705, AYO71_13935, AYO71_15335.
(7) (3R)-3-Hydroxyhexanoyl-[acyl-carrier protein] <=> trans-Hex-2-enoyl-[acp]. (3R)-3-Hydroxyhexanoyl-[acyl-carrier protein] <=> trans-Hex-2-enoyl-[acp] + H2O (R04954, EC 4.2.1.59). Catalysed by 3-hydroxyacyl-[acyl-carrier protein] dehydratase / trans-2-decenoyl-[acyl-carrier protein] isomerase: AYO71_23075; 3-hydroxyacyl-[acyl-carrier-protein] dehydratase: AYO71_08300.
(8) trans-Hex-2-enoyl-[acp] <=> Hexanoyl-[acp]. Hexanoyl-[acp] + NAD+ <=> trans-Hex-2-enoyl-[acp] + NADH + H+ (R04955, EC 1.3.1.9). Catalysed by enoyl-[acyl-carrier protein] reductase I: AYO71_13530. Alternatively: Hexanoyl-[acp] + NADP+ <=> trans-Hex-2-enoyl-[acp] + NADPH + H+ (R04956, EC 1.3.1.10). Catalysed by enoyl-[acyl-carrier protein] reductase I: AYO71_13530.
(9) Hexanoyl-[acp] + Malonyl-[acyl-carrier protein] <=> 3-Oxooctanoyl-[acp]. Hexanoyl-[acp] + Malonyl-[acyl-carrier protein] <=> 3-Oxooctanoyl-[acp] + CO2 + Acyl-carrier protein (R04957, EC 2.3.1.179, 2.3.1.41). Catalysed by 3-oxoacyl-[acyl-carrier-protein] synthase I: AYO71_04870, AYO71_23080; 3-oxoacyl-[acyl-carrier-protein] synthase II: AYO71_04855, AYO71_22250, AYO71_22770.
(10) 3-Oxooctanoyl-[acp] <=> (3R)-3-Hydroxyoctanoyl-[acyl-carrier protein]. (3R)-3-Hydroxyoctanoyl-[acyl-carrier protein] + NADP+ <=> 3-Oxooctanoyl-[acp] + NADPH + H+ (R04536, EC 1.1.1.100). Catalysed by 3-oxoacyl-[acyl-carrier protein] reductase: fabG, AYO71_11705, AYO71_13935, AYO71_15335.
(11) (3R)-3-Hydroxyoctanoyl-[acyl-carrier protein] <=> trans-Oct-2-enoyl-[acp]. (3R)-3-Hydroxyoctanoyl-[acyl-carrier protein] <=> trans-Oct-2-enoyl-[acp] + H2O (R04537, EC 4.2.1.59). Catalysed by 3-hydroxyacyl-[acyl-carrier protein] dehydratase / trans-2-decenoyl-[acyl-carrier protein] isomerase: AYO71_23075; 3-hydroxyacyl-[acyl-carrier-protein] dehydratase: AYO71_08300.
(12) trans-Oct-2-enoyl-[acp] <=> Octanoyl-[acp]. Octanoyl-[acp] + NAD+ <=> trans-Oct-2-enoyl-[acp] + NADH + H+ (R04958, EC 1.3.1.9). Catalysed by enoyl-[acyl-carrier protein] reductase I: AYO71_13530. Alternatively: Octanoyl-[acp] + NADP+ <=> trans-Oct-2-enoyl-[acp] + NADPH + H+ (R04959, EC 1.3.1.10). Catalysed by enoyl-[acyl-carrier protein] reductase I: AYO71_13530.
(13) Octanoyl-[acp] + Malonyl-[acyl-carrier protein] <=> 3-Oxodecanoyl-[acp]. Octanoyl-[acp] + Malonyl-[acyl-carrier protein] <=> 3-Oxodecanoyl-[acp] + CO2 + Acyl-carrier protein (R04960, EC 2.3.1.179, 2.3.1.41). Catalysed by 3-oxoacyl-[acyl-carrier-protein] synthase I: AYO71_04870, AYO71_23080; 3-oxoacyl-[acyl-carrier-protein] synthase II: AYO71_04855, AYO71_22250, AYO71_22770.
(14) 3-Oxodecanoyl-[acp] <=> (3R)-3-Hydroxydecanoyl-[acyl-carrier protein]. (3R)-3-Hydroxydecanoyl-[acyl-carrier protein] + NADP+ <=> 3-Oxodecanoyl-[acp] + NADPH (R04534, EC 1.1.1.100). Catalysed by 3-oxoacyl-[acyl-carrier protein] reductase: fabG, AYO71_11705, AYO71_13935, AYO71_15335.
(15) (3R)-3-Hydroxydecanoyl-[acyl-carrier protein] <=> trans-Dec-2-enoyl-[acp]. (3R)-3-Hydroxydecanoyl-[acyl-carrier protein] <=> trans-Dec-2-enoyl-[acp] + H2O (R04535, EC 4.2.1.59). Catalysed by 3-hydroxyacyl-[acyl-carrier protein] dehydratase / trans-2-decenoyl-[acyl-carrier protein] isomerase: AYO71_23075; 3-hydroxyacyl-[acyl-carrier-protein] dehydratase: AYO71_08300.
(16) trans-Dec-2-enoyl-[acp] <=> Decanoyl-[acp]. Decanoyl-[acp] + NAD+ <=> trans-Dec-2-enoyl-[acp] + NADH + H+ (R04961, EC 1.3.1.9). Catalysed by enoyl-[acyl-carrier protein] reductase I: AYO71_13530. Alternatively: Decanoyl-[acp] + NADP+ <=> trans-Dec-2-enoyl-[acp] + NADPH + H+ (R04962, EC 1.3.1.10). Catalysed by enoyl-[acyl-carrier protein] reductase I: AYO71_13530.
(17) Decanoyl-[acp] + Malonyl-[acyl-carrier protein] <=> 3-Oxododecanoyl-[acp]. Decanoyl-[acp] + Malonyl-[acyl-carrier protein] <=> 3-Oxododecanoyl-[acp] + CO2 + Acyl-carrier protein (R04963, EC 2.3.1.179, 2.3.1.41). Catalysed by 3-oxoacyl-[acyl-carrier-protein] synthase I: AYO71_04870, AYO71_23080; 3-oxoacyl-[acyl-carrier-protein] synthase II: AYO71_04855, AYO71_22250, AYO71_22770.
(18) 3-Oxododecanoyl-[acp] <=> (3R)-3-Hydroxydodecanoyl-[acyl-carrier protein]. (3R)-3-Hydroxydodecanoyl-[acyl-carrier protein] + NADP+ <=> 3-Oxododecanoyl-[acp] + NADPH + H+ (R04964, EC 1.1.1.100). Catalysed by 3-oxoacyl-[acyl-carrier protein] reductase: fabG, AYO71_11705, AYO71_13935, AYO71_15335.
(19) (3R)-3-Hydroxydodecanoyl-[acyl-carrier protein] <=> trans-Dodec-2-enoyl-[acp]. (3R)-3-Hydroxydodecanoyl-[acyl-carrier protein] <=> trans-Dodec-2-enoyl-[acp] + H2O (R04965, EC 4.2.1.59). Catalysed by 3-hydroxyacyl-[acyl-carrier protein] dehydratase / trans-2-decenoyl-[acyl-carrier protein] isomerase: AYO71_23075; 3-hydroxyacyl-[acyl-carrier-protein] dehydratase: AYO71_08300.
(20) trans-Dodec-2-enoyl-[acp] <=> Dodecanoyl-[acyl-carrier protein]. Dodecanoyl-[acyl-carrier protein] + NAD+ <=> trans-Dodec-2-enoyl-[acp] + NADH + H+ (R04724, EC 1.3.1.9). Catalysed by enoyl-[acyl-carrier protein] reductase I: AYO71_13530. Alternatively: Dodecanoyl-[acyl-carrier protein] + NADP+ <=> trans-Dodec-2-enoyl-[acp] + NADPH + H+ (R04725, EC 1.3.1.10). Catalysed by enoyl-[acyl-carrier protein] reductase I: AYO71_13530.
(21) Dodecanoyl-[acyl-carrier protein] + Malonyl-[acyl-carrier protein] <=> 3-Oxotetradecanoyl-[acp]. Dodecanoyl-[acyl-carrier protein] + Malonyl-[acyl-carrier protein] <=> 3-Oxotetradecanoyl-[acp] + CO2 + Acyl-carrier protein (R04726, EC 2.3.1.179, 2.3.1.41). Catalysed by 3-oxoacyl-[acyl-carrier-protein] synthase I: AYO71_04870, AYO71_23080; 3-oxoacyl-[acyl-carrier-protein] synthase II: AYO71_04855, AYO71_22250, AYO71_22770.
(22) 3-Oxotetradecanoyl-[acp] <=> (3R)-3-Hydroxytetradecanoyl-[acyl-carrier protein]. (3R)-3-Hydroxytetradecanoyl-[acyl-carrier protein] + NADP+ <=> 3-Oxotetradecanoyl-[acp] + NADPH + H+ (R04566, EC 1.1.1.100). Catalysed by 3-oxoacyl-[acyl-carrier protein] reductase: fabG, AYO71_11705, AYO71_13935, AYO71_15335.
(23) (3R)-3-Hydroxytetradecanoyl-[acyl-carrier protein] <=> trans-Tetradec-2-enoyl-[acp]. (3R)-3-Hydroxytetradecanoyl-[acyl-carrier protein] <=> trans-Tetradec-2-enoyl-[acp] + H2O (R04568, EC 4.2.1.59). Catalysed by 3-hydroxyacyl-[acyl-carrier protein] dehydratase / trans-2-decenoyl-[acyl-carrier protein] isomerase: AYO71_23075; 3-hydroxyacyl-[acyl-carrier-protein] dehydratase: AYO71_08300.
(24) trans-Tetradec-2-enoyl-[acp] <=> Tetradecanoyl-[acp]. Tetradecanoyl-[acp] + NAD+ <=> trans-Tetradec-2-enoyl-[acp] + NADH + H+ (R04966, EC 1.3.1.9). Catalysed by enoyl-[acyl-carrier protein] reductase I: AYO71_13530. Alternatively: Tetradecanoyl-[acp] + NADP+ <=> trans-Tetradec-2-enoyl-[acp] + NADPH + H+ (R04967, EC 1.3.1.10). Catalysed by enoyl-[acyl-carrier protein] reductase I: AYO71_13530.
(25) Tetradecanoyl-[acp] + Malonyl-[acyl-carrier protein] <=> 3-Oxohexadecanoyl-[acp]. Tetradecanoyl-[acp] + Malonyl-[acyl-carrier protein] <=> 3-Oxohexadecanoyl-[acp] + CO2 + Acyl-carrier protein (R04968, EC 2.3.1.179, 2.3.1.41). Catalysed by 3-oxoacyl-[acyl-carrier-protein] synthase I: AYO71_04870, AYO71_23080; 3-oxoacyl-[acyl-carrier-protein] synthase II: AYO71_04855, AYO71_22250, AYO71_22770.
(26) 3-Oxohexadecanoyl-[acp] <=> (3R)-3-Hydroxypalmitoyl-[acyl-carrier protein]. (3R)-3-Hydroxypalmitoyl-[acyl-carrier protein] + NADP+ <=> 3-Oxohexadecanoyl-[acp] + NADPH + H+ (R04543, EC 1.1.1.100). Catalysed by 3-oxoacyl-[acyl-carrier protein] reductase: fabG, AYO71_11705, AYO71_13935, AYO71_15335.
(27) (3R)-3-Hydroxypalmitoyl-[acyl-carrier protein] <=> trans-Hexadec-2-enoyl-[acp]. (3R)-3-Hydroxypalmitoyl-[acyl-carrier protein] <=> trans-Hexadec-2-enoyl-[acp] + H2O (R04544, EC 4.2.1.59). Catalysed by 3-hydroxyacyl-[acyl-carrier protein] dehydratase / trans-2-decenoyl-[acyl-carrier protein] isomerase: AYO71_23075; 3-hydroxyacyl-[acyl-carrier-protein] dehydratase: AYO71_08300.
(28) trans-Hexadec-2-enoyl-[acp] <=> Hexadecanoyl-[acp]. Hexadecanoyl-[acp] + NAD+ <=> trans-Hexadec-2-enoyl-[acp] + NADH + H+ (R04969, EC 1.3.1.9). Catalysed by enoyl-[acyl-carrier protein] reductase I: AYO71_13530. Alternatively: Hexadecanoyl-[acp] + NADP+ <=> trans-Hexadec-2-enoyl-[acp] + NADPH + H+ (R04970, EC 1.3.1.10). Catalysed by enoyl-[acyl-carrier protein] reductase I: AYO71_13530.

[beta-Oxidation (module M00087, complete in this genome)]
(1) Palmitoyl-CoA <=> trans-Hexadec-2-enoyl-CoA. Palmitoyl-CoA + FAD <=> trans-Hexadec-2-enoyl-CoA + FADH2 (R01279, EC 1.3.8.7, 1.3.8.8, 1.3.99.-). Catalysed by acyl-CoA dehydrogenase: AYO71_11990, AYO71_15495, AYO71_19835; long-chain-acyl-CoA dehydrogenase: AYO71_25370; acyl-CoA dehydrogenase: fadE (AYO71_22915).
(2) trans-Hexadec-2-enoyl-CoA <=> (S)-3-Hydroxyhexadecanoyl-CoA. (S)-3-Hydroxyhexadecanoyl-CoA <=> trans-Hexadec-2-enoyl-CoA + H2O (R04738, EC 4.2.1.17). Catalysed by enoyl-CoA hydratase: AYO71_16395, AYO71_16630; 3-hydroxyacyl-CoA dehydrogenase / enoyl-CoA hydratase / 3-hydroxybutyryl-CoA epimerase: AYO71_11620; 3-hydroxyacyl-CoA dehydrogenase / enoyl-CoA hydratase / 3-hydroxybutyryl-CoA epimerase / enoyl-CoA isomerase: fadB (AYO71_21260).
(3) (S)-3-Hydroxyhexadecanoyl-CoA <=> 3-Oxopalmitoyl-CoA. (S)-3-Hydroxyhexadecanoyl-CoA + NAD+ <=> 3-Oxopalmitoyl-CoA + NADH + H+ (R04737, EC 1.1.1.35). Catalysed by 3-hydroxyacyl-CoA dehydrogenase / enoyl-CoA hydratase / 3-hydroxybutyryl-CoA epimerase: AYO71_11620; 3-hydroxyacyl-CoA dehydrogenase / enoyl-CoA hydratase / 3-hydroxybutyryl-CoA epimerase / enoyl-CoA isomerase: fadB.
(4) 3-Oxopalmitoyl-CoA <=> Tetradecanoyl-CoA + Acetyl-CoA. Tetradecanoyl-CoA + Acetyl-CoA <=> CoA + 3-Oxopalmitoyl-CoA (R03991, EC 2.3.1.16). Catalysed by acetyl-CoA acyltransferase: fadA (AYO71_21255), AYO71_22485.
(5) Tetradecanoyl-CoA <=> trans-Tetradec-2-enoyl-CoA. Tetradecanoyl-CoA + FAD <=> trans-Tetradec-2-enoyl-CoA + FADH2 (R03990, EC 1.3.8.7, 1.3.8.8, 1.3.99.-). Catalysed by acyl-CoA dehydrogenase: AYO71_11990, AYO71_15495, AYO71_19835; long-chain-acyl-CoA dehydrogenase: AYO71_25370; acyl-CoA dehydrogenase: fadE.
(6) trans-Tetradec-2-enoyl-CoA <=> (S)-3-Hydroxytetradecanoyl-CoA. (S)-3-Hydroxytetradecanoyl-CoA <=> trans-Tetradec-2-enoyl-CoA + H2O (R04740, EC 4.2.1.17). Catalysed by enoyl-CoA hydratase: AYO71_16395, AYO71_16630; 3-hydroxyacyl-CoA dehydrogenase / enoyl-CoA hydratase / 3-hydroxybutyryl-CoA epimerase: AYO71_11620; 3-hydroxyacyl-CoA dehydrogenase / enoyl-CoA hydratase / 3-hydroxybutyryl-CoA epimerase / enoyl-CoA isomerase: fadB.
(7) (S)-3-Hydroxytetradecanoyl-CoA <=> 3-Oxotetradecanoyl-CoA. (S)-3-Hydroxytetradecanoyl-CoA + NAD+ <=> 3-Oxotetradecanoyl-CoA + NADH (R04739, EC 1.1.1.35). Catalysed by 3-hydroxyacyl-CoA dehydrogenase / enoyl-CoA hydratase / 3-hydroxybutyryl-CoA epimerase: AYO71_11620; 3-hydroxyacyl-CoA dehydrogenase / enoyl-CoA hydratase / 3-hydroxybutyryl-CoA epimerase / enoyl-CoA isomerase: fadB.
(8) 3-Oxotetradecanoyl-CoA <=> Lauroyl-CoA + Acetyl-CoA. Lauroyl-CoA + Acetyl-CoA <=> CoA + 3-Oxotetradecanoyl-CoA (R03858, EC 2.3.1.16). Catalysed by acetyl-CoA acyltransferase: fadA, AYO71_22485.
(9) Lauroyl-CoA <=> 2-trans-Dodecenoyl-CoA. Lauroyl-CoA + FAD <=> 2-trans-Dodecenoyl-CoA + FADH2 (R03857, EC 1.3.8.7, 1.3.8.8, 1.3.99.-). Catalysed by acyl-CoA dehydrogenase: AYO71_11990, AYO71_15495, AYO71_19835; long-chain-acyl-CoA dehydrogenase: AYO71_25370; acyl-CoA dehydrogenase: fadE.
(10) 2-trans-Dodecenoyl-CoA <=> (S)-3-Hydroxydodecanoyl-CoA. (S)-3-Hydroxydodecanoyl-CoA <=> 2-trans-Dodecenoyl-CoA + H2O (R04170, EC 4.2.1.17). Catalysed by enoyl-CoA hydratase: AYO71_16395, AYO71_16630; 3-hydroxyacyl-CoA dehydrogenase / enoyl-CoA hydratase / 3-hydroxybutyryl-CoA epimerase: AYO71_11620; 3-hydroxyacyl-CoA dehydrogenase / enoyl-CoA hydratase / 3-hydroxybutyryl-CoA epimerase / enoyl-CoA isomerase: fadB.
(11) (S)-3-Hydroxydodecanoyl-CoA <=> 3-Oxododecanoyl-CoA. (S)-3-Hydroxydodecanoyl-CoA + NAD+ <=> 3-Oxododecanoyl-CoA + NADH + H+ (R04741, EC 1.1.1.35). Catalysed by 3-hydroxyacyl-CoA dehydrogenase / enoyl-CoA hydratase / 3-hydroxybutyryl-CoA epimerase: AYO71_11620; 3-hydroxyacyl-CoA dehydrogenase / enoyl-CoA hydratase / 3-hydroxybutyryl-CoA epimerase / enoyl-CoA isomerase: fadB.
(12) 3-Oxododecanoyl-CoA <=> Decanoyl-CoA + Acetyl-CoA. Decanoyl-CoA + Acetyl-CoA <=> CoA + 3-Oxododecanoyl-CoA (R04742, EC 2.3.1.16). Catalysed by acetyl-CoA acyltransferase: fadA, AYO71_22485.
(13) Decanoyl-CoA <=> trans-Dec-2-enoyl-CoA. Decanoyl-CoA + FAD <=> trans-Dec-2-enoyl-CoA + FADH2 (R04754, EC 1.3.8.7, 1.3.8.8, 1.3.99.-). Catalysed by acyl-CoA dehydrogenase: AYO71_11990, AYO71_15495, AYO71_19835; long-chain-acyl-CoA dehydrogenase: AYO71_25370; acyl-CoA dehydrogenase: fadE.
(14) trans-Dec-2-enoyl-CoA <=> (S)-Hydroxydecanoyl-CoA. (S)-Hydroxydecanoyl-CoA <=> trans-Dec-2-enoyl-CoA + H2O (R04744, EC 4.2.1.17). Catalysed by enoyl-CoA hydratase: AYO71_16395, AYO71_16630; 3-hydroxyacyl-CoA dehydrogenase / enoyl-CoA hydratase / 3-hydroxybutyryl-CoA epimerase: AYO71_11620; 3-hydroxyacyl-CoA dehydrogenase / enoyl-CoA hydratase / 3-hydroxybutyryl-CoA epimerase / enoyl-CoA isomerase: fadB.
(15) (S)-Hydroxydecanoyl-CoA <=> 3-Oxodecanoyl-CoA. Reaction R04743. No gene is listed for this step.
(16) 3-Oxodecanoyl-CoA <=> Octanoyl-CoA + Acetyl-CoA. Octanoyl-CoA + Acetyl-CoA <=> CoA + 3-Oxodecanoyl-CoA (R03778, EC 2.3.1.16). Catalysed by acetyl-CoA acyltransferase: fadA, AYO71_22485.
(17) Octanoyl-CoA <=> trans-Oct-2-enoyl-CoA. Octanoyl-CoA + FAD <=> trans-Oct-2-enoyl-CoA + FADH2 (R03777, EC 1.3.8.7, 1.3.8.8, 1.3.99.-). Catalysed by acyl-CoA dehydrogenase: AYO71_11990, AYO71_15495, AYO71_19835; long-chain-acyl-CoA dehydrogenase: AYO71_25370; acyl-CoA dehydrogenase: fadE.
(18) trans-Oct-2-enoyl-CoA <=> (S)-3-Hydroxyoctanoyl-CoA. (S)-3-Hydroxyoctanoyl-CoA <=> trans-Oct-2-enoyl-CoA + H2O (R04746, EC 4.2.1.17). Catalysed by enoyl-CoA hydratase: AYO71_16395, AYO71_16630; 3-hydroxyacyl-CoA dehydrogenase / enoyl-CoA hydratase / 3-hydroxybutyryl-CoA epimerase: AYO71_11620; 3-hydroxyacyl-CoA dehydrogenase / enoyl-CoA hydratase / 3-hydroxybutyryl-CoA epimerase / enoyl-CoA isomerase: fadB.
(19) (S)-3-Hydroxyoctanoyl-CoA <=> 3-Oxooctanoyl-CoA. (S)-3-Hydroxyoctanoyl-CoA + NAD+ <=> 3-Oxooctanoyl-CoA + NADH + H+ (R04745, EC 1.1.1.35). Catalysed by 3-hydroxyacyl-CoA dehydrogenase / enoyl-CoA hydratase / 3-hydroxybutyryl-CoA epimerase: AYO71_11620; 3-hydroxyacyl-CoA dehydrogenase / enoyl-CoA hydratase / 3-hydroxybutyryl-CoA epimerase / enoyl-CoA isomerase: fadB.
(20) 3-Oxooctanoyl-CoA <=> Hexanoyl-CoA + Acetyl-CoA. Hexanoyl-CoA + Acetyl-CoA <=> CoA + 3-Oxooctanoyl-CoA (R04747, EC 2.3.1.16). Catalysed by acetyl-CoA acyltransferase: fadA, AYO71_22485.
(21) Hexanoyl-CoA <=> trans-Hex-2-enoyl-CoA. Hexanoyl-CoA + FAD <=> trans-Hex-2-enoyl-CoA + FADH2 (R04751, EC 1.3.8.1, 1.3.8.7, 1.3.8.8, 1.3.99.-). Catalysed by butyryl-CoA dehydrogenase: AYO71_16390; acyl-CoA dehydrogenase: AYO71_11990, AYO71_15495, AYO71_19835; long-chain-acyl-CoA dehydrogenase: AYO71_25370; acyl-CoA dehydrogenase: fadE.
(22) trans-Hex-2-enoyl-CoA <=> (S)-Hydroxyhexanoyl-CoA. (S)-Hydroxyhexanoyl-CoA <=> trans-Hex-2-enoyl-CoA + H2O (R04749, EC 4.2.1.17). Catalysed by enoyl-CoA hydratase: AYO71_16395, AYO71_16630; 3-hydroxyacyl-CoA dehydrogenase / enoyl-CoA hydratase / 3-hydroxybutyryl-CoA epimerase: AYO71_11620; 3-hydroxyacyl-CoA dehydrogenase / enoyl-CoA hydratase / 3-hydroxybutyryl-CoA epimerase / enoyl-CoA isomerase: fadB.
(23) (S)-Hydroxyhexanoyl-CoA <=> 3-Oxohexanoyl-CoA. (S)-Hydroxyhexanoyl-CoA + NAD+ <=> 3-Oxohexanoyl-CoA + NADH + H+ (R04748, EC 1.1.1.35). Catalysed by 3-hydroxyacyl-CoA dehydrogenase / enoyl-CoA hydratase / 3-hydroxybutyryl-CoA epimerase: AYO71_11620; 3-hydroxyacyl-CoA dehydrogenase / enoyl-CoA hydratase / 3-hydroxybutyryl-CoA epimerase / enoyl-CoA isomerase: fadB.
(24) 3-Oxohexanoyl-CoA <=> Butanoyl-CoA + Acetyl-CoA. Acetyl-CoA + Butanoyl-CoA <=> CoA + 3-Oxohexanoyl-CoA (R01177, EC 2.3.1.16, 2.3.1.9). Catalysed by acetyl-CoA C-acetyltransferase: AYO71_06085, AYO71_11615, AYO71_13430, AYO71_16385; acetyl-CoA acyltransferase: fadA, AYO71_22485.
(25) Butanoyl-CoA <=> Crotonoyl-CoA. Butanoyl-CoA + FAD <=> FADH2 + Crotonoyl-CoA (R01175, EC 1.3.8.1, 1.3.8.7, 1.3.99.-). Catalysed by butyryl-CoA dehydrogenase: AYO71_16390; acyl-CoA dehydrogenase: AYO71_11990, AYO71_15495, AYO71_19835; acyl-CoA dehydrogenase: fadE.
(26) Crotonoyl-CoA <=> (S)-3-Hydroxybutanoyl-CoA. (S)-3-Hydroxybutanoyl-CoA <=> Crotonoyl-CoA + H2O (R03026, EC 4.2.1.17). Catalysed by enoyl-CoA hydratase: AYO71_16395, AYO71_16630; 3-hydroxyacyl-CoA dehydrogenase / enoyl-CoA hydratase / 3-hydroxybutyryl-CoA epimerase: AYO71_11620; 3-hydroxyacyl-CoA dehydrogenase / enoyl-CoA hydratase / 3-hydroxybutyryl-CoA epimerase / enoyl-CoA isomerase: fadB.
(27) (S)-3-Hydroxybutanoyl-CoA <=> Acetoacetyl-CoA. (S)-3-Hydroxybutanoyl-CoA + NAD+ <=> Acetoacetyl-CoA + NADH + H+ (R01975, EC 1.1.1.35). Catalysed by 3-hydroxyacyl-CoA dehydrogenase / enoyl-CoA hydratase / 3-hydroxybutyryl-CoA epimerase: AYO71_11620; 3-hydroxyacyl-CoA dehydrogenase / enoyl-CoA hydratase / 3-hydroxybutyryl-CoA epimerase / enoyl-CoA isomerase: fadB.
(28) Acetoacetyl-CoA <=> Acetyl-CoA. 2 Acetyl-CoA <=> CoA + Acetoacetyl-CoA (R00238, EC 2.3.1.16, 2.3.1.9). Catalysed by acetyl-CoA C-acetyltransferase: AYO71_06085, AYO71_11615, AYO71_13430, AYO71_16385; acetyl-CoA acyltransferase: fadA, AYO71_22485.

[Citrate cycle (TCA cycle, Krebs cycle) (module M00009, complete in this genome)]
(1) Acetyl-CoA + Oxaloacetate <=> Citrate. Citrate + CoA <=> Acetyl-CoA + H2O + Oxaloacetate (R00351, EC 2.3.3.1, 2.3.3.5). Catalysed by citrate synthase: gltA (AYO71_10940); 2-methylcitrate synthase: AYO71_11765.
(2) Citrate <=> Isocitrate. Citrate <=> cis-Aconitate + H2O (R01325, EC 4.2.1.3). Catalysed by aconitate hydratase: AYO71_21315; aconitate hydratase 2 / 2-methylisocitrate dehydratase: AYO71_18720. Then: Isocitrate <=> cis-Aconitate + H2O (R01900, EC 4.2.1.3). Catalysed by aconitate hydratase: AYO71_21315; aconitate hydratase 2 / 2-methylisocitrate dehydratase: AYO71_18720. Alternatively: Citrate <=> Isocitrate (R01324, EC 4.2.1.3). Catalysed by aconitate hydratase: AYO71_21315; aconitate hydratase 2 / 2-methylisocitrate dehydratase: AYO71_18720.
(3) Isocitrate <=> 2-Oxoglutarate. Isocitrate + NADP+ <=> Oxalosuccinate + NADPH + H+ (R01899, EC 1.1.1.42). Catalysed by isocitrate dehydrogenase: AYO71_19590, AYO71_19595. Then: Oxalosuccinate <=> 2-Oxoglutarate + CO2 (R00268, EC 1.1.1.42). Catalysed by isocitrate dehydrogenase: AYO71_19590, AYO71_19595. Alternatively: Isocitrate + NADP+ <=> 2-Oxoglutarate + CO2 + NADPH + H+ (R00267, EC 1.1.1.42). Catalysed by isocitrate dehydrogenase: AYO71_19590, AYO71_19595.
(4) 2-Oxoglutarate + Enzyme N6-(lipoyl)lysine => [Dihydrolipoyllysine-residue succinyltransferase] S-succinyldihydrolipoyllysine. 2-Oxoglutarate + Thiamin diphosphate <=> 3-Carboxy-1-hydroxypropyl-ThPP + CO2 (R00621, EC 1.2.4.2). Catalysed by 2-oxoglutarate dehydrogenase E1 component: AYO71_10965. Then: 3-Carboxy-1-hydroxypropyl-ThPP + Enzyme N6-(lipoyl)lysine <=> [Dihydrolipoyllysine-residue succinyltransferase] S-succinyldihydrolipoyllysine + Thiamin diphosphate (R03316, EC 1.2.4.2). Catalysed by 2-oxoglutarate dehydrogenase E1 component: AYO71_10965. Alternatively: 2-Oxoglutarate + Enzyme N6-(lipoyl)lysine <=> [Dihydrolipoyllysine-residue succinyltransferase] S-succinyldihydrolipoyllysine + CO2 (R01700, EC 1.2.4.2). Catalysed by 2-oxoglutarate dehydrogenase E1 component: AYO71_10965.
(5) [Dihydrolipoyllysine-residue succinyltransferase] S-succinyldihydrolipoyllysine => Succinyl-CoA + Enzyme N6-(dihydrolipoyl)lysine. Succinyl-CoA + Enzyme N6-(dihydrolipoyl)lysine <=> CoA + [Dihydrolipoyllysine-residue succinyltransferase] S-succinyldihydrolipoyllysine (R02570, EC 2.3.1.61). Catalysed by 2-oxoglutarate dehydrogenase E2 component (dihydrolipoamide succinyltransferase): AYO71_10970.
(6) Enzyme N6-(dihydrolipoyl)lysine <=> Enzyme N6-(lipoyl)lysine. Enzyme N6-(dihydrolipoyl)lysine + NAD+ <=> Enzyme N6-(lipoyl)lysine + NADH + H+ (R07618, EC 1.8.1.4). Catalysed by dihydrolipoyl dehydrogenase: AYO71_00250, AYO71_10975, AYO71_19185.
(7) Succinyl-CoA <=> Succinate. ATP + Succinate + CoA <=> ADP + Orthophosphate + Succinyl-CoA (R00405, EC 6.2.1.5). Catalysed by succinyl-CoA synthetase alpha subunit: AYO71_10985; succinyl-CoA synthetase beta subunit: sucC (AYO71_10980). Alternatively: Succinyl-CoA + Acetate <=> Acetyl-CoA + Succinate (R10343, EC 2.8.3.18). Catalysed by succinyl-CoA:acetate CoA-transferase: AYO71_03480.
(8) Succinate <=> Fumarate. Quinone + Succinate <=> Hydroquinone + Fumarate (R02164, EC 1.3.5.1). Catalysed by succinate dehydrogenase flavoprotein subunit: sdhA (AYO71_10955); succinate dehydrogenase iron-sulfur subunit: sdhB (AYO71_10960); succinate dehydrogenase cytochrome b subunit: AYO71_10945; succinate dehydrogenase membrane anchor subunit: AYO71_10950.
(9) Fumarate <=> (S)-Malate. (S)-Malate <=> Fumarate + H2O (R01082, EC 4.2.1.2). Catalysed by fumarate hydratase, class I: AYO71_24230; fumarate hydratase, class II: AYO71_22470.
(10) (S)-Malate <=> Oxaloacetate. (S)-Malate + Quinone <=> Oxaloacetate + Hydroquinone (R00361, EC 1.1.5.4). Catalysed by malate dehydrogenase (quinone): AYO71_18865, AYO71_25500.

[Tetrahydrofolate biosynthesis, GTP => THF (module M00126, complete in this genome)]
(1) GTP <=> Formamidopyrimidine nucleoside triphosphate. GTP + H2O <=> Formamidopyrimidine nucleoside triphosphate (R00428, EC 3.5.4.16). Catalysed by GTP cyclohydrolase IA: AYO71_11495, AYO71_16915; GTP cyclohydrolase IB: AYO71_00305.
(2) Formamidopyrimidine nucleoside triphosphate <=> 2,5-Diaminopyrimidine nucleoside triphosphate. Formamidopyrimidine nucleoside triphosphate + H2O <=> 2,5-Diaminopyrimidine nucleoside triphosphate + Formate (R05046, EC 3.5.4.16). Catalysed by GTP cyclohydrolase IA: AYO71_11495, AYO71_16915; GTP cyclohydrolase IB: AYO71_00305.
(3) 2,5-Diaminopyrimidine nucleoside triphosphate <=> 2,5-Diamino-6-(5'-triphosphoryl-3',4'-trihydroxy-2'-oxopentyl)-amino-4-oxopyrimidine (R05048, EC 3.5.4.16). Catalysed by GTP cyclohydrolase IA: AYO71_11495, AYO71_16915; GTP cyclohydrolase IB: AYO71_00305.
(4) 2,5-Diamino-6-(5'-triphosphoryl-3',4'-trihydroxy-2'-oxopentyl)-amino-4-oxopyrimidine <=> 7,8-Dihydroneopterin 3'-triphosphate. 7,8-Dihydroneopterin 3'-triphosphate + H2O <=> 2,5-Diamino-6-(5'-triphosphoryl-3',4'-trihydroxy-2'-oxopentyl)-amino-4-oxopyrimidine (R04639, EC 3.5.4.16). Catalysed by GTP cyclohydrolase IA: AYO71_11495, AYO71_16915; GTP cyclohydrolase IB: AYO71_00305.
(5) 7,8-Dihydroneopterin 3'-triphosphate <=> Dihydroneopterin phosphate. Reaction R04638. No gene is listed for this step.
(6) Dihydroneopterin phosphate <=> 7,8-Dihydroneopterin. Reaction R04621. No gene is listed for this step.
* Alternative to steps 5-6: 7,8-Dihydroneopterin 3'-triphosphate <=> 7,8-Dihydroneopterin. 7,8-Dihydroneopterin 3'-triphosphate + 3 H2O <=> 7,8-Dihydroneopterin + 3 Orthophosphate (R04620, EC 3.1.3.1). Catalysed by alkaline phosphatase D: AYO71_05060, AYO71_06780.
(7) 7,8-Dihydroneopterin <=> 6-(Hydroxymethyl)-7,8-dihydropterin. 7,8-Dihydroneopterin <=> Glycolaldehyde + 6-(Hydroxymethyl)-7,8-dihydropterin (R03504, EC 4.1.2.25). Catalysed by 7,8-dihydroneopterin aldolase/epimerase/oxygenase: AYO71_27615.
(8) 6-(Hydroxymethyl)-7,8-dihydropterin <=> 6-Hydroxymethyl-7,8-dihydropterin diphosphate. ATP + 6-(Hydroxymethyl)-7,8-dihydropterin <=> AMP + 6-Hydroxymethyl-7,8-dihydropterin diphosphate (R03503, EC 2.7.6.3). Catalysed by 2-amino-4-hydroxy-6-hydroxymethyldihydropteridine diphosphokinase: AYO71_25945, AYO71_27610.
(9) From the product of step 7: 6-(Hydroxymethyl)-7,8-dihydropterin <=> Dihydropteroate. 6-(Hydroxymethyl)-7,8-dihydropterin + 4-Aminobenzoate <=> Dihydropteroate + H2O (R03066, EC 2.5.1.15). Catalysed by dihydropteroate synthase: folP (AYO71_06650).
(10) From the product of step 8: 6-Hydroxymethyl-7,8-dihydropterin diphosphate <=> Dihydropteroate. 6-Hydroxymethyl-7,8-dihydropterin diphosphate + 4-Aminobenzoate <=> Diphosphate + Dihydropteroate (R03067, EC 2.5.1.15). Catalysed by dihydropteroate synthase: folP.
(11) Dihydropteroate <=> Dihydrofolate. ATP + Dihydropteroate + L-Glutamate <=> ADP + Orthophosphate + Dihydrofolate (R02237, EC 6.3.2.12, 6.3.2.17). Catalysed by dihydrofolate synthase / folylpolyglutamate synthase: AYO71_12455.
(12) Dihydrofolate <=> Tetrahydrofolate. Tetrahydrofolate + NAD+ <=> Dihydrofolate + NADH + H+ (R00936, EC 1.5.1.3). Catalysed by dihydrofolate reductase: AYO71_01715; dihydromonapterin reductase / dihydrofolate reductase: AYO71_07245. Alternatively: Tetrahydrofolate + NADP+ <=> Dihydrofolate + NADPH + H+ (R00939, EC 1.5.1.3). Catalysed by dihydrofolate reductase: AYO71_01715; dihydromonapterin reductase / dihydrofolate reductase: AYO71_07245.

[De novo purine biosynthesis, PRPP + glutamine => IMP (module M00048, complete in this genome)]
(1) 5-Phospho-alpha-D-ribose 1-diphosphate + L-Glutamine <=> 5-Phosphoribosylamine. 5-Phosphoribosylamine + Diphosphate + L-Glutamate <=> L-Glutamine + 5-Phospho-alpha-D-ribose 1-diphosphate + H2O (R01072, EC 2.4.2.14). Catalysed by amidophosphoribosyltransferase: AYO71_12470.
(2) 5-Phosphoribosylamine <=> 5'-Phosphoribosylglycinamide. ATP + 5-Phosphoribosylamine + Glycine <=> ADP + Orthophosphate + 5'-Phosphoribosylglycinamide (R04144, EC 6.3.4.13). Catalysed by phosphoribosylamine---glycine ligase: AYO71_05835.
(3) 5'-Phosphoribosylglycinamide <=> 5'-Phosphoribosyl-N-formylglycinamide. 10-Formyltetrahydrofolate + 5'-Phosphoribosylglycinamide <=> Tetrahydrofolate + 5'-Phosphoribosyl-N-formylglycinamide (R04325, EC 2.1.2.2). Catalysed by phosphoribosylglycinamide formyltransferase 1: AYO71_11055. Alternatively: Formate + ATP + 5'-Phosphoribosylglycinamide <=> ADP + Orthophosphate + 5'-Phosphoribosyl-N-formylglycinamide (R06974, EC 6.3.1.21). Catalysed by phosphoribosylglycinamide formyltransferase 2: purT (AYO71_07815).
(4) 5'-Phosphoribosyl-N-formylglycinamide <=> 2-(Formamido)-N1-(5'-phosphoribosyl)acetamidine. ATP + 5'-Phosphoribosyl-N-formylglycinamide + L-Glutamine + H2O <=> ADP + Orthophosphate + 2-(Formamido)-N1-(5'-phosphoribosyl)acetamidine + L-Glutamate (R04463, EC 6.3.5.3). Catalysed by phosphoribosylformylglycinamidine synthase: AYO71_07745.
(5) 2-(Formamido)-N1-(5'-phosphoribosyl)acetamidine <=> Aminoimidazole ribotide. ATP + 2-(Formamido)-N1-(5'-phosphoribosyl)acetamidine <=> ADP + Orthophosphate + Aminoimidazole ribotide (R04208, EC 6.3.3.1). Catalysed by phosphoribosylformylglycinamidine cyclo-ligase: AYO71_11060.
(6) Aminoimidazole ribotide <=> 5-Carboxyamino-1-(5-phospho-D-ribosyl)imidazole. ATP + Aminoimidazole ribotide + HCO3- <=> ADP + Orthophosphate + 5-Carboxyamino-1-(5-phospho-D-ribosyl)imidazole (R07404, EC 6.3.4.18). Catalysed by 5-(carboxyamino)imidazole ribonucleotide synthase: AYO71_00495.
(7) 5-Carboxyamino-1-(5-phospho-D-ribosyl)imidazole <=> 1-(5-Phospho-D-ribosyl)-5-amino-4-imidazolecarboxylate (R07405, EC 5.4.99.18). Catalysed by 5-(carboxyamino)imidazole ribonucleotide mutase: AYO71_00490.
(8) 1-(5-Phospho-D-ribosyl)-5-amino-4-imidazolecarboxylate <=> 1-(5'-Phosphoribosyl)-5-amino-4-(N-succinocarboxamide)-imidazole. ATP + 1-(5-Phospho-D-ribosyl)-5-amino-4-imidazolecarboxylate + L-Aspartate <=> ADP + Orthophosphate + 1-(5'-Phosphoribosyl)-5-amino-4-(N-succinocarboxamide)-imidazole (R04591, EC 6.3.2.6). Catalysed by phosphoribosylaminoimidazole-succinocarboxamide synthase: AYO71_09530.
